One subsystem of Path2Models BMID000000141667, a genome-scale metabolic model of Dickeya dadantii (strain Ech586): 6 reactions.
The model assigns no subsystems; reactions are grouped by the KEGG pathway of their KEGG reaction, so a group may be only a fragment of its pathway. Arrows are two-way because the pipeline did not curate directions.

1. 4,5:9,10-diseco-3-hydroxy-5,9,17-trioxoandrosta-1(10),2-diene-4-oate hydrolase ( (2Z,4Z)-2-hydroxyhexa-2,4-dienoate-forming), EC 3.7.1.17
   H2O + 3-Hydroxy-5,9,17-trioxo-4,5:9,10-disecoandrosta-1(10),2-dien-4-oate ⇌ H(+) + 2-Hydroxy-cis-hex-2,4-dienoate + 9,17-dioxo-1,2,3,4,10,19-hexanorandrostan-5-oate  (intracellular)
   KEGG R09883

2. 3,4-Dihydroxy-9,10-secoandrosta-1,3,5(10)-triene-9,17-dione:oxygen 4,5-oxidoreductase (decyclizing), EC 1.13.11.25
   H(+) + 3-Hydroxy-5,9,17-trioxo-4,5:9,10-disecoandrosta-1(10),2-dien-4-oate ⇌ 3,4-dihydroxy-9,10-secoandrosta-1,3,5(10)-triene-9,17-dione + dioxygen  (intracellular)
   KEGG R04597

3. 3-hydroxy-9,10-secoandrosta-1,3,5(10)-triene-9,17-dione,FMNH2:oxygen oxidoreductase, EC 1.14.14.12
   H(+) + H2O + 3,4-dihydroxy-9,10-secoandrosta-1,3,5(10)-triene-9,17-dione + flavin mononucleotide ⇌ FMNH2 + dioxygen + 3-hydroxy-9,10-secoandrosta-1,3,5(10)-triene-9,17-dione  (intracellular)
   KEGG R09819

4. R09885
   3-hydroxy-9,10-secoandrosta-1,3,5(10)-triene-9,17-dione ⇌ 9alpha-hydroxyandrosta-1,4-diene-3,17-dione  (intracellular)
   KEGG R09885

5. androsta-1,4-diene-3,17-dione,NADH:oxygen oxidoreductase (9alpha-hydroxylating), EC 1.14.13.142
   H2O + 9alpha-hydroxyandrosta-1,4-diene-3,17-dione + NAD(+) ⇌ H(+) + NADH(2-) + androsta-1,4-diene-3,17-dione + dioxygen  (intracellular)
   KEGG R09860

6. androstenedione:acceptor Delta1-oxidoreductase, EC 1.3.99.4
   androstenedione + an oxidized electron acceptor ⇌ AH2 + androsta-1,4-diene-3,17-dione  (intracellular)
   KEGG R09884

Subsystem: Steroid degradation